Tetrahydrobiopterin metabolism in Lactococcus garvieae UNIUD074
Subsystem of AGORA2 Lactococcus garvieae UNIUD074, a genome-scale metabolic model of Lactococcus garvieae UNIUD074, version 2.01. It holds 3 reactions and 3 genes.
Reactions are grouped by the subsystem they have in other AGORA2 strains.

1. 6, 7-Dihydropteridine Reductase (DHPR), EC 1.5.1.34
   6,7-dihydrobiopterin + H+ + NADH => NAD+ + 5,6,7,8-tetrahydrobiopterin  (cytoplasm)
   Genes: GEQ_RS0109885 or GEQ_RS0101515
   MetaNetX MNXR97436

2. GTP Cyclohydrolase I (GTPCI), EC 3.5.4.16
   GTP + H2O => 7,8-dihydroneopterin 3-triphosphate(4-) + Formate + H+  (cytoplasm)
   Genes: 1017266.3.1099_1.peg
   Rhea 17476; KEGG R00424; MetaNetX MNXR100453

3. NADPH:6, 7-Dihydropteridine Oxidoreductase Ec:1.5.1.34 (r0398)
   6,7-dihydrobiopterin + H+ + NADPH => NADP+ + 5,6,7,8-tetrahydrobiopterin  (cytoplasm)
   Genes: GEQ_RS0109885 or GEQ_RS0101515
   MetaNetX MNXR105334